Cardiolipin Biosynthesis CL(15:0/16:0/21:0/i-24:0) (SMP0204771)

Organism: Homo sapiens
Category: Metabolite Pathway / Metabolic

Description
Cardiolipin (CL) is an important component of the inner mitochondrial membrane where it constitutes about 20% of the total lipid composition. It is essential for the optimal function of numerous enzymes that are involved in mitochondrial energy metabolism (Wikipedia). Cardiolipin biosynthesis occurs mainly in the mitochondria, but there also exists an alternative synthesis route for CDP-diacylglycerol that takes place in the endoplasmic reticulum. This second route may supplement this pathway. All membrane-localized enzymes are coloured dark green in the image. First, dihydroxyacetone phosphate (or glycerone phosphate) from glycolysis is used by the cytosolic enzyme glycerol-3-phosphate dehydrogenase [NAD(+)] to synthesize sn-glycerol 3-phosphate. Second, the mitochondrial outer membrane enzyme glycerol-3-phosphate acyltransferase esterifies an acyl-group to the sn-1 position of sn-glycerol 3-phosphate to form 1-acyl-sn-glycerol 3-phosphate (lysophosphatidic acid or LPA). Third, the enzyme 1-acyl-sn-glycerol-3-phosphate acyltransferase converts LPA into phosphatidic acid (PA or 1,2-diacyl-sn-glycerol 3-phosphate) by esterifying an acyl-group to the sn-2 position of the glycerol backbone. PA is then transferred to the inner mitochondrial membrane to continue cardiolipin synthesis. Fourth, magnesium-dependent phosphatidate cytidylyltransferase catalyzes the conversion of PA into CDP-diacylglycerol. Fifth, CDP-diacylglycerol--glycerol-3-phosphate 3-phosphatidyltransferase synthesizes phosphatidylglycerophosphate (PGP). Sixth, phosphatidylglycerophosphatase and protein-tyrosine phosphatase dephosphorylates PGP to form phosphatidylglycerol (PG). Last, cardiolipin synthase catalyzes the synthesis of cardiolipin by transferring a phosphatidyl group from a second CDP-diacylglycerol to PG. It requires a divalent metal cation cofactor.

References
PMID 16678169, PMID 21173190, PMID 22409430, PMID 18238778, PMID 16460752, PMID 24549054, PMID 7772607, PMID 14702039, PMID 17974005